One subsystem of AGORA2 Escherichia coli DEC4F, a genome-scale metabolic model of Escherichia coli DEC4F, version 2.01: 30 reactions and 41 genes.

- L-homoserine + Succinyl-CoA → CoA + O-Succinyl-L-homoserine in the cytosol. homoserine O-succinyltransferase (EC 2.3.1.46), encoded by 868154.3.4748.peg.
- L-cysteine + O-Succinyl-L-homoserine ⇌ L-cystathionine + H+ + Succinate in the cytosol. O-succinylhomoserine lyase reversible (EC 4.2.99.9), encoded by WP_001301705.1 or BC56_RS04000.
- L-cystathionine + H2O → L-homocysteine + Ammonium + Pyruvate in the cytosol. cystathionine b-lyase (EC 4.4.1.8), encoded by BC56_RS08195 or WP_001302355.1.
- S-Adenosyl-L-homocysteine + H2O ⇌ Adenosine + L-homocysteine in the cytosol. Adenosylhomocysteinase (EC 3.3.1.1), encoded by WP_000891621.1.
- L-homocysteine + L-serine → L-cystathionine + H2O in the cytosol. Cystathionine Beta-Synthase (EC 4.2.1.22), encoded by 868154.3.3145_5.peg or 868154.3.3152_7.peg.
- 5-Methyltetrahydrofolate + L-homocysteine → H+ + L-methionine + 5,6,7,8-Tetrahydrofolate in the cytosol. Methionine Synthase (EC 2.1.1.13), encoded by 868154.3.4754.peg.
- ATP + H2O + L-methionine → S-Adenosyl-L-methionine + phosphate + Diphosphate in the cytosol. Methionine Adenosyltransferase (EC 2.5.1.6), encoded by BC56_RS08515.
- 5 Methyltetrahydropteroyltri L glutamate + S-Adenosyl-L-homocysteine + H+ ⇌ S-Adenosyl-L-methionine + Tetrahydropteroyltri L glutamate in the cytosol. Methyltransferase (EC 2.1.1.-), encoded by WP_000153902.1 or BC56_RS00610.
- S-Adenosyl-L-methionine + (S)-Coclaurine ⇌ S-Adenosyl-L-homocysteine + H+ + (S)-N-Methylcoclaurine in the cytosol. S-adenosyl-L-methionine:(S)-coclaurine-N-methyltransferase, encoded by WP_001286577.1 or BC56_RS16835.
- S-Adenosyl-L-homocysteine + H2O ⇌ Adenine + S-Ribosyl-L-homocysteine in the cytosol. S-adenosylhomocysteine nucleosidase reversible (EC 3.2.2.9), encoded by BC56_RS00055 and BC56_RS00055.
- S-Ribosyl-L-homocysteine → 4,5-dihydroxy-2,3-pentanedione + L-homocysteine in the cytosol. S-ribosylhomocysteine cleavage enzyme (EC 4.4.1.21), encoded by BC56_RS09820 or WP_001130215.1.
- 5 Methyltetrahydropteroyltri L glutamate + L-homocysteine → L-methionine + Tetrahydropteroyltri L glutamate in the cytosol. 5 methyltetrahydropteroyltriglutamate homocysteine S methyltransferase (EC 2.1.1.14), encoded by 868154.3.5379_18.peg.
- H2O + L-methionine → 2-Oxobutanoate + Methanethiol + Ammonium in the cytosol. methionine g lyase (EC 4.4.1.11), encoded by BC56_RS13550.
- H2O + O-Succinyl-L-homoserine ⇌ 2-Oxobutanoate + H+ + Ammonium + Succinate in the cytosol. O-succinylhomoserine lyase (elimination), reversible (EC 4.2.99.9), encoded by WP_001301705.1 or BC56_RS04000.
- L-methionine ⇌ 2-Aminobut-2-enoate + Methanethiol in the cytosol. L-methionine methanethiol-lyase, encoded by BC56_RS13550.
- L-Methionine Sulfoxide + Reduced thioredoxin ⇌ H2O + L-methionine + Oxidized thioredoxin in the cytosol. L-methionine-S-oxide reductase, reversible (EC 1.8.4.13, 1.8.4.14), encoded by BC56_RS02500.
- O-Acetyl-L-serine + Reduced thioredoxin + thiosulfate(2-) ⇌ Acetate + L-cysteine + H+ + Sulfite + Oxidized thioredoxin in the cytosol. cysteine synthase (Thiosulfate) (EC 2.5.1.47), encoded by BC56_RS10870.
- L-cysteine + H2O → Hydrogen sulfide + Ammonium + Pyruvate in the cytosol. Cysteine Desulfhydrase (EC 4.4.1.1), encoded by WP_001302355.1 or BC56_RS08195.
- O-Acetyl-L-serine + Hydrogen sulfide → Acetate + L-cysteine + H+ in the cytosol. cysteine synthase (EC 2.5.1.47), encoded by 868154.3.3145_5.peg or 868154.3.3152_7.peg.
- 2-Oxoglutarate + L-cysteine ⇌ L-glutamate + 3-mercaptopyruvate in the cytosol. Cysteine Transaminase (EC 2.6.1.1, 2.6.1.3), encoded by WP_000612040.1.
- 2-keto-4-methylthiobutyrate + L-glutamate → 2-Oxoglutarate + L-methionine in the cytosol. 2-keto-4-methylthiobutyrate transamination (EC 2.6.1.5, 2.6.1.57), encoded by BC56_RS22400.
- 3-mercaptopyruvate + Sulfite → Pyruvate + thiosulfate(2-) in the cytosol. 3-Mercaptopyruvate:Cyanide Sulfurtransferase (EC 2.8.1.2), encoded by WP_000951221.1 or BC56_RS21365.
- 3-Sulfolactate ⇌ H+ + Pyruvate + Sulfite in the cytosol. 3-sulfolactate bisulfite-lyase, encoded by WP_001237796.1 or BC56_RS15000.
- 3-Mercaptolactate + NAD+ ⇌ H+ + 3-mercaptopyruvate + NADH in the cytosol. 3-Mercaptolactate:NAD+ Oxidoreductase (EC 1.1.1.27), encoded by BC56_RS05455.
- hydrogen cyanide + 3-mercaptopyruvate → H+ + Pyruvate + thiocyanate in the cytosol. 3-Mercaptopyruvate Sulfurtransferase (EC 2.8.1.2), encoded by BC56_RS21365 or WP_000951221.1.
- O-Acetyl-L-homoserine + L-cysteine → Acetate + L-cystathionine + H+ in the cytosol. O-Acetyl-L-homoserine succinate-lyase (adding cysteine) (EC 2.5.1.48), encoded by 868154.3.4668.peg.
- 3 S-Adenosyl-L-methionine ⇌ 3 5-Methylthioadenosine + 4 H+ + Nicotianamine in the cytosol. S-adenosyl-L-methionine:S-adenosyl-L-methionine 3-amino-3-carboxypropyltransferase, encoded by BC56_RS10870.
- Phosphoadenosine phosphosulfate + Reduced thioredoxin → 2 H+ + adenosine 3,5-bismonophosphate(4-) + Sulfite + Oxidized thioredoxin in the cytosol. RE3009C, encoded by (unknown gene and BC56_RS09465) or (WP_000534648.1 or WP_000526515.1 or WP_000213028.1).
- Acetyl-CoA + L-serine → O-Acetyl-L-serine + CoA in the cytosol. Serine acetyltransferase (EC 2.3.1.30), encoded by 868154.3.219_4.peg or 868154.3.2521_1.peg or 868154.3.4336_1.peg.
- L-serine → Ammonium + Pyruvate in the cytosol. L-Serine Ammonia-Lyase Ec:4.3.1.17, encoded by (WP_000624305.1 or WP_000622104.1) or ((BC56_RS14190 or BC56_RS07700 or BC56_RS09280) and (BC56_RS09280 or BC56_RS14190 or BC56_RS07700)).

Genes: WP_000153902.1, BC56_RS00610, WP_000891621.1, BC56_RS00055, WP_001286577.1, BC56_RS16835, BC56_RS10870, WP_001302355.1, BC56_RS08195, 868154.3.3145_5.peg, 868154.3.3152_7.peg, WP_000612040.1, WP_000951221.1, BC56_RS21365, 868154.3.4748.peg, BC56_RS05455, BC56_RS08515, 868154.3.4668.peg, BC56_RS13550, 868154.3.4754.peg, BC56_RS02500, 868154.3.5379_18.peg, BC56_RS09465, WP_000534648.1, WP_000526515.1, WP_000213028.1, BC56_RS09820, WP_001130215.1, 868154.3.219_4.peg, 868154.3.2521_1.peg, 868154.3.4336_1.peg, WP_001301705.1, BC56_RS04000, WP_001237796.1, BC56_RS15000, BC56_RS22400, WP_000624305.1, WP_000622104.1, BC56_RS14190, BC56_RS07700, BC56_RS09280

Subsystem: Methionine and cysteine metabolism